A KEGG organism pathway
Organism: Ehrlichia chaffeensis Wakulla (Prokaryotes > Bacteria > Alphaproteobacteria > Ehrlichia) (part 2 of 3)
Genes are placed on KEGG's reference pathway by orthology. The organism may not use every step.

Reaction sequence 19
(8) 1-(5-Phospho-D-ribosyl)-5-amino-4-imidazolecarboxylate <=> 1-(5'-Phosphoribosyl)-5-amino-4-(N-succinocarboxamide)-imidazole. ATP + 1-(5-Phospho-D-ribosyl)-5-amino-4-imidazolecarboxylate + L-Aspartate <=> ADP + Orthophosphate + 1-(5'-Phosphoribosyl)-5-amino-4-(N-succinocarboxamide)-imidazole (R04591, EC 6.3.2.6). Catalysed by phosphoribosylaminoimidazole-succinocarboxamide synthase: purC (ECHWAK_0815).
(9) 1-(5'-Phosphoribosyl)-5-amino-4-(N-succinocarboxamide)-imidazole <=> 1-(5'-Phosphoribosyl)-5-amino-4-imidazolecarboxamide. 1-(5'-Phosphoribosyl)-5-amino-4-(N-succinocarboxamide)-imidazole <=> Fumarate + 1-(5'-Phosphoribosyl)-5-amino-4-imidazolecarboxamide (R04559, EC 4.3.2.2). Catalysed by adenylosuccinate lyase: purB.
(10) 1-(5'-Phosphoribosyl)-5-amino-4-imidazolecarboxamide <=> 1-(5'-Phosphoribosyl)-5-formamido-4-imidazolecarboxamide. 10-Formyltetrahydrofolate + 1-(5'-Phosphoribosyl)-5-amino-4-imidazolecarboxamide <=> Tetrahydrofolate + 1-(5'-Phosphoribosyl)-5-formamido-4-imidazolecarboxamide (R04560, EC 2.1.2.3). Catalysed by phosphoribosylaminoimidazolecarboxamide formyltransferase / IMP cyclohydrolase: purH (ECHWAK_0098).
(11) 1-(5'-Phosphoribosyl)-5-formamido-4-imidazolecarboxamide <=> IMP. IMP + H2O <=> 1-(5'-Phosphoribosyl)-5-formamido-4-imidazolecarboxamide (R01127, EC 3.5.4.10). Catalysed by phosphoribosylaminoimidazolecarboxamide formyltransferase / IMP cyclohydrolase: purH.

Reaction sequence 20 (genes listed for only part of it)
(1) GTP <=> Formamidopyrimidine nucleoside triphosphate. GTP + H2O <=> Formamidopyrimidine nucleoside triphosphate (R00428, EC 3.5.4.16). Catalysed by GTP cyclohydrolase IA: ECHWAK_0476.
(2) Formamidopyrimidine nucleoside triphosphate <=> 2,5-Diaminopyrimidine nucleoside triphosphate. Formamidopyrimidine nucleoside triphosphate + H2O <=> 2,5-Diaminopyrimidine nucleoside triphosphate + Formate (R05046, EC 3.5.4.16). Catalysed by GTP cyclohydrolase IA: ECHWAK_0476.
(3) 2,5-Diaminopyrimidine nucleoside triphosphate <=> 2,5-Diamino-6-(5'-triphosphoryl-3',4'-trihydroxy-2'-oxopentyl)-amino-4-oxopyrimidine (R05048, EC 3.5.4.16). Catalysed by GTP cyclohydrolase IA: ECHWAK_0476.
(4) 2,5-Diamino-6-(5'-triphosphoryl-3',4'-trihydroxy-2'-oxopentyl)-amino-4-oxopyrimidine <=> 7,8-Dihydroneopterin 3'-triphosphate. 7,8-Dihydroneopterin 3'-triphosphate + H2O <=> 2,5-Diamino-6-(5'-triphosphoryl-3',4'-trihydroxy-2'-oxopentyl)-amino-4-oxopyrimidine (R04639, EC 3.5.4.16). Catalysed by GTP cyclohydrolase IA: ECHWAK_0476.
(5) 7,8-Dihydroneopterin 3'-triphosphate <=> Dihydroneopterin phosphate. Reaction R04638. No gene is listed for this step.
(6) Dihydroneopterin phosphate <=> 7,8-Dihydroneopterin. Reaction R04621. No gene is listed for this step.
(7) 7,8-Dihydroneopterin <=> 6-(Hydroxymethyl)-7,8-dihydropterin. 7,8-Dihydroneopterin <=> Glycolaldehyde + 6-(Hydroxymethyl)-7,8-dihydropterin (R03504, EC 4.1.2.25). Catalysed by 7,8-dihydroneopterin aldolase/epimerase/oxygenase: ECHWAK_0485.
(8) 6-(Hydroxymethyl)-7,8-dihydropterin <=> 6-Hydroxymethyl-7,8-dihydropterin diphosphate. ATP + 6-(Hydroxymethyl)-7,8-dihydropterin <=> AMP + 6-Hydroxymethyl-7,8-dihydropterin diphosphate (R03503, EC 2.7.6.3). Catalysed by 2-amino-4-hydroxy-6-hydroxymethyldihydropteridine diphosphokinase: folK (ECHWAK_0757).
(9) From the product of step 7: 6-(Hydroxymethyl)-7,8-dihydropterin <=> Dihydropteroate. 6-(Hydroxymethyl)-7,8-dihydropterin + 4-Aminobenzoate <=> Dihydropteroate + H2O (R03066, EC 2.5.1.15). Catalysed by dihydropteroate synthase: folP (ECHWAK_0730).
(10) From the product of step 8: 6-Hydroxymethyl-7,8-dihydropterin diphosphate <=> Dihydropteroate. 6-Hydroxymethyl-7,8-dihydropterin diphosphate + 4-Aminobenzoate <=> Diphosphate + Dihydropteroate (R03067, EC 2.5.1.15). Catalysed by dihydropteroate synthase: folP.
(11) Dihydropteroate <=> Dihydrofolate. ATP + Dihydropteroate + L-Glutamate <=> ADP + Orthophosphate + Dihydrofolate (R02237, EC 6.3.2.12, 6.3.2.17). Catalysed by dihydrofolate synthase / folylpolyglutamate synthase: folC (ECHWAK_0430).
(12) Dihydrofolate <=> Tetrahydrofolate. Reaction R00936 or R00939. No gene is listed for this step.

Reaction sequence 21 (genes listed for only part of it)
(1) Malonyl-[acyl-carrier protein] <=> Malonyl-[acp] methyl ester. S-Adenosyl-L-methionine + Malonyl-[acyl-carrier protein] <=> S-Adenosyl-L-homocysteine + Malonyl-[acp] methyl ester (R09543, EC 2.1.1.197). Catalysed by malonyl-CoA O-methyltransferase: ECHWAK_1036.
(2) Malonyl-[acp] methyl ester <=> 3-Ketoglutaryl-[acp] methyl ester. Malonyl-[acp] methyl ester + Malonyl-[acyl-carrier protein] <=> 3-Ketoglutaryl-[acp] methyl ester + CO2 + Acyl-carrier protein (R10115, EC 2.3.1.179). Catalysed by 3-oxoacyl-[acyl-carrier-protein] synthase II: fabF.
(3) 3-Ketoglutaryl-[acp] methyl ester <=> 3-Hydroxyglutaryl-[acp] methyl ester. 3-Ketoglutaryl-[acp] methyl ester + NADPH + H+ <=> 3-Hydroxyglutaryl-[acp] methyl ester + NADP+ (R10116, EC 1.1.1.100). Catalysed by 3-oxoacyl-[acyl-carrier protein] reductase: fabG.
(4) 3-Hydroxyglutaryl-[acp] methyl ester <=> Enoylglutaryl-[acp] methyl ester. 3-Hydroxyglutaryl-[acp] methyl ester <=> Enoylglutaryl-[acp] methyl ester + H2O (R10117, EC 4.2.1.59). Catalysed by 3-hydroxyacyl-[acyl-carrier-protein] dehydratase: fabZ.
(5) Enoylglutaryl-[acp] methyl ester <=> Glutaryl-[acp] methyl ester. Enoylglutaryl-[acp] methyl ester + NADPH + H+ <=> Glutaryl-[acp] methyl ester + NADP+ (R10118, EC 1.3.1.10). Catalysed by enoyl-[acyl-carrier protein] reductase I: fabI.
(6) Glutaryl-[acp] methyl ester <=> 3-Ketopimeloyl-[acp] methyl ester. Glutaryl-[acp] methyl ester + Malonyl-[acyl-carrier protein] <=> 3-Ketopimeloyl-[acp] methyl ester + CO2 + Acyl-carrier protein (R10119, EC 2.3.1.179). Catalysed by 3-oxoacyl-[acyl-carrier-protein] synthase II: fabF.
(7) 3-Ketopimeloyl-[acp] methyl ester <=> 3-Hydroxypimeloyl-[acp] methyl ester. 3-Ketopimeloyl-[acp] methyl ester + NADPH + H+ <=> 3-Hydroxypimeloyl-[acp] methyl ester + NADP+ (R10120, EC 1.1.1.100). Catalysed by 3-oxoacyl-[acyl-carrier protein] reductase: fabG.
(8) 3-Hydroxypimeloyl-[acp] methyl ester <=> Enoylpimeloyl-[acp] methyl ester. 3-Hydroxypimeloyl-[acp] methyl ester <=> Enoylpimeloyl-[acp] methyl ester + H2O (R10121, EC 4.2.1.59). Catalysed by 3-hydroxyacyl-[acyl-carrier-protein] dehydratase: fabZ.
(9) Enoylpimeloyl-[acp] methyl ester <=> Pimeloyl-[acyl-carrier protein] methyl ester. Enoylpimeloyl-[acp] methyl ester + NADPH + H+ <=> Pimeloyl-[acyl-carrier protein] methyl ester + NADP+ (R10122, EC 1.3.1.10). Catalysed by enoyl-[acyl-carrier protein] reductase I: fabI.
(10) Pimeloyl-[acyl-carrier protein] methyl ester <=> Pimeloyl-[acyl-carrier protein]. Reaction R09725. No gene is listed for this step.

Reaction sequence 22 (genes listed for only part of it)
(1) CO2 + D-Ribulose 1,5-bisphosphate <=> 3-Phospho-D-glycerate. Reaction R00024. No gene is listed for this step.
(2) 3-Phospho-D-glycerate <=> 3-Phospho-D-glyceroyl phosphate. ATP + 3-Phospho-D-glycerate <=> ADP + 3-Phospho-D-glyceroyl phosphate (R01512, EC 2.7.2.3). Catalysed by phosphoglycerate kinase: ECHWAK_1018.
(3) 3-Phospho-D-glyceroyl phosphate <=> D-Glyceraldehyde 3-phosphate. D-Glyceraldehyde 3-phosphate + Orthophosphate + NAD+ <=> 3-Phospho-D-glyceroyl phosphate + NADH + H+ (R01061, EC 1.2.1.12). Catalysed by glyceraldehyde 3-phosphate dehydrogenase (phosphorylating): gap (ECHWAK_0019).
(4) D-Glyceraldehyde 3-phosphate <=> Glycerone phosphate (R01015, EC 5.3.1.1). Catalysed by triosephosphate isomerase (TIM): tpiA (ECHWAK_0481).
(5) D-Glyceraldehyde 3-phosphate + Glycerone phosphate <=> D-Fructose 1,6-bisphosphate. Reaction R01068. No gene is listed for this step.
(6) D-Fructose 1,6-bisphosphate <=> D-Fructose 6-phosphate. D-Fructose 1,6-bisphosphate + H2O <=> D-Fructose 6-phosphate + Orthophosphate (R00762, EC 3.1.3.11). Catalysed by fructose-1,6-bisphosphatase II: glpX (ECHWAK_0751).
(7) D-Fructose 6-phosphate + D-Glyceraldehyde 3-phosphate <=> D-Erythrose 4-phosphate + D-Xylulose 5-phosphate. Reaction R01067 (tkt), as in step 1 of reaction sequence 9.
(8) D-Erythrose 4-phosphate + Glycerone phosphate <=> Sedoheptulose 1,7-bisphosphate. Reaction R01829. No gene is listed for this step.
(9) From the product of step 7: D-Erythrose 4-phosphate + D-Fructose 6-phosphate <=> Sedoheptulose 7-phosphate + D-Glyceraldehyde 3-phosphate. Reaction R08575 (ECHWAK_0546), as in step 2 of reaction sequence 9.
(10) From the product of step 8: Sedoheptulose 1,7-bisphosphate <=> Sedoheptulose 7-phosphate. Reaction R01845. No gene is listed for this step.
(11) Sedoheptulose 7-phosphate + D-Glyceraldehyde 3-phosphate <=> D-Ribose 5-phosphate + D-Xylulose 5-phosphate. Reaction R01641 (tkt), as in step 3 of reaction sequence 9.
(12) D-Ribose 5-phosphate <=> D-Ribulose 5-phosphate. Reaction R01056 (rpiB), as in step 5 of reaction sequence 9.
(13) From the product of step 11: D-Xylulose 5-phosphate <=> D-Ribulose 5-phosphate. Reaction R01529 (rpe), as in step 4 of reaction sequence 9.
(14) D-Ribulose 5-phosphate <=> D-Ribulose 1,5-bisphosphate. Reaction R01523. No gene is listed for this step.

Reaction sequence 23 (genes listed for only part of it)
(1) GTP <=> 2,5-Diamino-6-(5-phospho-D-ribosylamino)pyrimidin-4(3H)-one. GTP + 4 H2O <=> Formate + 2,5-Diamino-6-(5-phospho-D-ribosylamino)pyrimidin-4(3H)-one + 2 Orthophosphate (R00425, EC 3.5.4.25). Catalysed by GTP cyclohydrolase II: ECHWAK_1025.
(2) 2,5-Diamino-6-(5-phospho-D-ribosylamino)pyrimidin-4(3H)-one <=> 5-Amino-6-(5'-phosphoribosylamino)uracil. 2,5-Diamino-6-(5-phospho-D-ribosylamino)pyrimidin-4(3H)-one + H2O <=> 5-Amino-6-(5'-phosphoribosylamino)uracil + Ammonia (R03459, EC 3.5.4.26). Catalysed by diaminohydroxyphosphoribosylaminopyrimidine deaminase / 5-amino-6-(5-phosphoribosylamino)uracil reductase: ribD (ECHWAK_0920).
(3) 5-Amino-6-(5'-phosphoribosylamino)uracil <=> 5-Amino-6-(5'-phospho-D-ribitylamino)uracil. 5-Amino-6-(5'-phospho-D-ribitylamino)uracil + NADP+ <=> 5-Amino-6-(5'-phosphoribosylamino)uracil + NADPH + H+ (R03458, EC 1.1.1.193). Catalysed by diaminohydroxyphosphoribosylaminopyrimidine deaminase / 5-amino-6-(5-phosphoribosylamino)uracil reductase: ribD.
(4) 5-Amino-6-(5'-phospho-D-ribitylamino)uracil <=> 5-Amino-6-(1-D-ribitylamino)uracil. Reaction R07280. No gene is listed for this step.
(5) New starting compound: D-Ribulose 5-phosphate <=> L-3,4-Dihydroxybutan-2-one 4-phosphate. D-Ribulose 5-phosphate <=> L-3,4-Dihydroxybutan-2-one 4-phosphate + Formate (R07281, EC 4.1.99.12). Catalysed by 3,4-dihydroxy 2-butanone 4-phosphate synthase: ribB (ECHWAK_0957).
(6) 5-Amino-6-(1-D-ribitylamino)uracil + L-3,4-Dihydroxybutan-2-one 4-phosphate <=> 6,7-Dimethyl-8-(D-ribityl)lumazine. 5-Amino-6-(1-D-ribitylamino)uracil + L-3,4-Dihydroxybutan-2-one 4-phosphate <=> 6,7-Dimethyl-8-(D-ribityl)lumazine + 2 H2O + Orthophosphate (R04457, EC 2.5.1.78). Catalysed by 6,7-dimethyl-8-ribityllumazine synthase: ribH (ECHWAK_0356).
(7) 6,7-Dimethyl-8-(D-ribityl)lumazine <=> Riboflavin. 2 6,7-Dimethyl-8-(D-ribityl)lumazine <=> Riboflavin + 5-Amino-6-(1-D-ribitylamino)uracil (R00066, EC 2.5.1.9). Catalysed by riboflavin synthase: ribE (ECHWAK_0856).
(8) Riboflavin <=> FMN. ATP + Riboflavin <=> ADP + FMN (R00549, EC 2.7.1.26). Catalysed by riboflavin kinase / FMN adenylyltransferase: ribF (ECHWAK_0111).
(9) FMN <=> FAD. ATP + FMN <=> Diphosphate + FAD (R00161, EC 2.7.7.2). Catalysed by riboflavin kinase / FMN adenylyltransferase: ribF.

Reaction sequence 24 (genes listed for only part of it)
(1) L-Glutamate <=> L-Glutamyl-tRNA(Glu). tRNA(Glu) + L-Glutamate + ATP <=> L-Glutamyl-tRNA(Glu) + Diphosphate + AMP (R05578, EC 6.1.1.17). Catalysed by glutamyl-tRNA synthetase: ECHWAK_0523, ECHWAK_0885.
(2) L-Glutamyl-tRNA(Glu) <=> (S)-4-Amino-5-oxopentanoate. Reaction R04109. No gene is listed for this step.
(3) (S)-4-Amino-5-oxopentanoate <=> 5-Aminolevulinate. Reaction R02272. No gene is listed for this step.
(4) 5-Aminolevulinate <=> Porphobilinogen. 2 5-Aminolevulinate <=> Porphobilinogen + 2 H2O (R00036, EC 4.2.1.24). Catalysed by porphobilinogen synthase: hemB (ECHWAK_0320).
(5) Porphobilinogen <=> Hydroxymethylbilane. 4 Porphobilinogen + H2O <=> Hydroxymethylbilane + 4 Ammonia (R00084, EC 2.5.1.61). Catalysed by hydroxymethylbilane synthase: hemC (ECHWAK_0432).
(6) Hydroxymethylbilane <=> Uroporphyrinogen III. Hydroxymethylbilane <=> Uroporphyrinogen III + H2O (R03165, EC 4.2.1.75). Catalysed by uroporphyrinogen-III synthase: ECHWAK_0637.
(7) Uroporphyrinogen III <=> Coproporphyrinogen III. Uroporphyrinogen III <=> Coproporphyrinogen III + 4 CO2 (R03197, EC 4.1.1.37). Catalysed by uroporphyrinogen decarboxylase: hemE (ECHWAK_0001).
(8) Coproporphyrinogen III <=> Protoporphyrinogen IX. Coproporphyrinogen III + Oxygen <=> Protoporphyrinogen IX + 2 CO2 + 2 H2O (R03220, EC 1.3.3.3). Catalysed by coproporphyrinogen III oxidase: ECHWAK_0535.
(9) Protoporphyrinogen IX <=> Protoporphyrin. Protoporphyrinogen IX + 3 Acceptor <=> Protoporphyrin + 3 Reduced acceptor (R12605, EC 1.3.99.-). Catalysed by protoporphyrinogen IX oxidase: ECHWAK_0940.
(10) Protoporphyrin <=> Heme. Protoporphyrin + Fe2+ <=> Heme + 2 H+ (R00310, EC 4.98.1.1). Catalysed by protoporphyrin/coproporphyrin ferrochelatase: hemH (ECHWAK_0719).

Reaction sequence 25 (genes listed for only part of it)
(1) D-Glyceraldehyde 3-phosphate + Pyruvate <=> 1-Deoxy-D-xylulose 5-phosphate. Reaction R05636. No gene is listed for this step.
(2) 1-Deoxy-D-xylulose 5-phosphate <=> 2-C-Methyl-D-erythritol 4-phosphate. 2-C-Methyl-D-erythritol 4-phosphate + NADP+ <=> 1-Deoxy-D-xylulose 5-phosphate + NADPH + H+ (R05688, EC 1.1.1.267). Catalysed by 1-deoxy-D-xylulose-5-phosphate reductoisomerase: dxr (ECHWAK_0563).
(3) 2-C-Methyl-D-erythritol 4-phosphate <=> 4-(Cytidine 5'-diphospho)-2-C-methyl-D-erythritol. 2-C-Methyl-D-erythritol 4-phosphate + CTP <=> 4-(Cytidine 5'-diphospho)-2-C-methyl-D-erythritol + Diphosphate (R05633, EC 2.7.7.60). Catalysed by 2-C-methyl-D-erythritol 4-phosphate cytidylyltransferase: ECHWAK_0932.
(4) 4-(Cytidine 5'-diphospho)-2-C-methyl-D-erythritol <=> 2-Phospho-4-(cytidine 5'-diphospho)-2-C-methyl-D-erythritol. 4-(Cytidine 5'-diphospho)-2-C-methyl-D-erythritol + ATP <=> 2-Phospho-4-(cytidine 5'-diphospho)-2-C-methyl-D-erythritol + ADP (R05634, EC 2.7.1.148). Catalysed by 4-diphosphocytidyl-2-C-methyl-D-erythritol kinase: ispE (ECHWAK_0379).
(5) 2-Phospho-4-(cytidine 5'-diphospho)-2-C-methyl-D-erythritol <=> 2-C-Methyl-D-erythritol 2,4-cyclodiphosphate. 2-Phospho-4-(cytidine 5'-diphospho)-2-C-methyl-D-erythritol <=> 2-C-Methyl-D-erythritol 2,4-cyclodiphosphate + CMP (R05637, EC 4.6.1.12). Catalysed by 2-C-methyl-D-erythritol 2,4-cyclodiphosphate synthase: ispF (ECHWAK_0933).
(6) 2-C-Methyl-D-erythritol 2,4-cyclodiphosphate <=> 1-Hydroxy-2-methyl-2-butenyl 4-diphosphate. 2-C-Methyl-D-erythritol 2,4-cyclodiphosphate + 2 Reduced ferredoxin <=> 1-Hydroxy-2-methyl-2-butenyl 4-diphosphate + H2O + 2 Oxidized ferredoxin (R08689, EC 1.17.7.1). Catalysed by (E)-4-hydroxy-3-methylbut-2-enyl-diphosphate synthase: ispG (ECHWAK_0561). Alternatively: 1-Hydroxy-2-methyl-2-butenyl 4-diphosphate + H2O + Oxidized flavodoxin <=> 2-C-Methyl-D-erythritol 2,4-cyclodiphosphate + Reduced flavodoxin (R10859, EC 1.17.7.3). Catalysed by (E)-4-hydroxy-3-methylbut-2-enyl-diphosphate synthase: ispG.
(7) 1-Hydroxy-2-methyl-2-butenyl 4-diphosphate <=> Isopentenyl diphosphate. 1-Hydroxy-2-methyl-2-butenyl 4-diphosphate + 2 Reduced ferredoxin + 2 H+ <=> Isopentenyl diphosphate + 2 Oxidized ferredoxin + H2O (R05884, EC 1.17.7.4). Catalysed by 4-hydroxy-3-methylbut-2-en-1-yl diphosphate reductase: ispH (ECHWAK_0614).
(8) Isopentenyl diphosphate <=> Dimethylallyl diphosphate. Reaction R01123. No gene is listed for this step.

Reaction sequence 26
(1) L-Glutamine <=> Carbamoyl phosphate. 2 ATP + L-Glutamine + HCO3- + H2O <=> 2 ADP + Orthophosphate + L-Glutamate + Carbamoyl phosphate (R00575, EC 6.3.5.5). Catalysed by carbamoyl-phosphate synthase large subunit: carB (ECHWAK_0732); carbamoyl-phosphate synthase small subunit: carA (ECHWAK_0613).
(2) Carbamoyl phosphate <=> N-Carbamoyl-L-aspartate. Carbamoyl phosphate + L-Aspartate <=> Orthophosphate + N-Carbamoyl-L-aspartate (R01397, EC 2.1.3.2). Catalysed by aspartate carbamoyltransferase catalytic subunit: pyrB (ECHWAK_0506).
(3) N-Carbamoyl-L-aspartate <=> (S)-Dihydroorotate. (S)-Dihydroorotate + H2O <=> N-Carbamoyl-L-aspartate (R01993, EC 3.5.2.3). Catalysed by dihydroorotase: pyrC (ECHWAK_0738).
(4) (S)-Dihydroorotate <=> Orotate. (S)-Dihydroorotate + Quinone <=> Orotate + Hydroquinone (R01868, EC 1.3.5.2). Catalysed by dihydroorotate dehydrogenase: pyrD (ECHWAK_0216).
(5) Orotate + 5-Phospho-alpha-D-ribose 1-diphosphate <=> Orotidine 5'-phosphate. Orotidine 5'-phosphate + Diphosphate <=> Orotate + 5-Phospho-alpha-D-ribose 1-diphosphate (R01870, EC 2.4.2.10). Catalysed by orotate phosphoribosyltransferase: pyrE (ECHWAK_0070).
(6) Orotidine 5'-phosphate <=> UMP. Orotidine 5'-phosphate <=> UMP + CO2 (R00965, EC 4.1.1.23). Catalysed by orotidine-5'-phosphate decarboxylase: pyrF (ECHWAK_0347).

Reaction sequence 27 (genes listed for only part of it)
(1) Oxaloacetate <=> Phosphoenolpyruvate. Reaction R00431 or R00726 or R00341. No gene is listed for this step.
(2) Phosphoenolpyruvate <=> 2-Phospho-D-glycerate. 2-Phospho-D-glycerate <=> Phosphoenolpyruvate + H2O (R00658, EC 4.2.1.11). Catalysed by enolase 1/2/3: eno (ECHWAK_0575).
(3) 2-Phospho-D-glycerate <=> 3-Phospho-D-glycerate (R01518, EC 5.4.2.12). Catalysed by 2,3-bisphosphoglycerate-independent phosphoglycerate mutase: gpmI (ECHWAK_0611).
(4) 3-Phospho-D-glycerate <=> 3-Phospho-D-glyceroyl phosphate. Reaction R01512 (ECHWAK_1018), as in step 2 of reaction sequence 22.
(5) 3-Phospho-D-glyceroyl phosphate <=> D-Glyceraldehyde 3-phosphate. Reaction R01061 (gap), as in step 3 of reaction sequence 22.
(6) D-Glyceraldehyde 3-phosphate <=> Glycerone phosphate. Reaction R01015 (tpiA), as in step 4 of reaction sequence 22.
(7) Glycerone phosphate + D-Glyceraldehyde 3-phosphate <=> D-Fructose 1,6-bisphosphate. Reaction R01068. No gene is listed for this step.
(8) D-Fructose 1,6-bisphosphate <=> D-Fructose 6-phosphate. Reaction R00762 (glpX), as in step 6 of reaction sequence 22.

Reaction sequence 28 (genes listed for only part of it)
(1) Chorismate <=> 4-Hydroxybenzoate. Reaction R01302. No gene is listed for this step.
(2) 4-Hydroxybenzoate + all-trans-Polyprenyl diphosphate <=> 4-Hydroxy-3-polyprenylbenzoate. all-trans-Polyprenyl diphosphate + 4-Hydroxybenzoate <=> 4-Hydroxy-3-polyprenylbenzoate + Diphosphate (R05000, EC 2.5.1.39). Catalysed by 4-hydroxybenzoate polyprenyltransferase: ubiA (ECHWAK_0676).
(3) 4-Hydroxy-3-polyprenylbenzoate <=> 2-Polyprenylphenol. Reaction R04985. No gene is listed for this step.
(4) 2-Polyprenylphenol <=> 2-Polyprenyl-6-hydroxyphenol. Reaction R08768. No gene is listed for this step.
(5) 2-Polyprenyl-6-hydroxyphenol <=> 2-Polyprenyl-6-methoxyphenol. 2-Polyprenyl-6-hydroxyphenol + S-Adenosyl-L-methionine <=> 2-Polyprenyl-6-methoxyphenol + S-Adenosyl-L-homocysteine (R08769, EC 2.1.1.222). Catalysed by 2-polyprenyl-6-hydroxyphenyl methylase / 3-demethylubiquinone-9 3-methyltransferase: ubiG (ECHWAK_0490).
(6) 2-Polyprenyl-6-methoxyphenol <=> 2-Methoxy-6-all-trans-polyprenyl-1,4-benzoquinol. 2-Polyprenyl-6-methoxyphenol + Oxygen <=> 2-Methoxy-6-all-trans-polyprenyl-1,4-benzoquinol + H2O (R12658, EC 1.14.13.-). Catalysed by 2-octaprenyl-6-methoxyphenol hydroxylase: ECHWAK_0011.
(7) 2-Methoxy-6-all-trans-polyprenyl-1,4-benzoquinol <=> 5-Methoxy-2-methyl-3-(all-trans-polyprenyl)benzene-1,4-diol. S-Adenosyl-L-methionine + 2-Methoxy-6-all-trans-polyprenyl-1,4-benzoquinol <=> S-Adenosyl-L-homocysteine + 5-Methoxy-2-methyl-3-(all-trans-polyprenyl)benzene-1,4-diol (R09737, EC 2.1.1.201). Catalysed by demethylmenaquinone methyltransferase / 2-methoxy-6-polyprenyl-1,4-benzoquinol methylase: ECHWAK_0165.
(8) 5-Methoxy-2-methyl-3-(all-trans-polyprenyl)benzene-1,4-diol <=> 3-Demethylubiquinol. 5-Methoxy-2-methyl-3-(all-trans-polyprenyl)benzene-1,4-diol + Reduced acceptor + Oxygen <=> 3-Demethylubiquinol + Acceptor + H2O (R12067, EC 1.14.99.60). Catalysed by 3-demethoxyubiquinol 3-hydroxylase: ECHWAK_0275.
(9) 3-Demethylubiquinol <=> Ubiquinol. S-Adenosyl-L-methionine + 3-Demethylubiquinol <=> S-Adenosyl-L-homocysteine + Ubiquinol (R12657, EC 2.1.1.64). Catalysed by 2-polyprenyl-6-hydroxyphenyl methylase / 3-demethylubiquinone-9 3-methyltransferase: ubiG.

Reaction sequence 29 (genes listed for only part of it)
(1) Sulfur-carrier protein <=> Adenylyl-[sulfur-carrier protein]. Reaction R07459. No gene is listed for this step.
(2) Adenylyl-[sulfur-carrier protein] <=> Thiocarboxy-[sulfur-carrier protein]. Reaction R07461. No gene is listed for this step.
(3) New starting compound: Glycine <=> Iminoglycine. Glycine + Oxygen <=> Iminoglycine + Hydrogen peroxide (R07463, EC 1.4.3.19). Catalysed by glycine oxidase: ECHWAK_0665.
(4) 1-Deoxy-D-xylulose 5-phosphate + Iminoglycine + Thiocarboxy-[sulfur-carrier protein] <=> 2-[(2R,5Z)-2-Carboxy-4-methylthiazol-5(2H)-ylidene]ethyl phosphate. 1-Deoxy-D-xylulose 5-phosphate + Iminoglycine + Thiocarboxy-[sulfur-carrier protein] <=> 2-[(2R,5Z)-2-Carboxy-4-methylthiazol-5(2H)-ylidene]ethyl phosphate + Sulfur-carrier protein + 2 H2O (R10247, EC 2.8.1.10). Catalysed by thiazole synthase: ECHWAK_0887.
(5) 2-[(2R,5Z)-2-Carboxy-4-methylthiazol-5(2H)-ylidene]ethyl phosphate <=> 2-(2-Carboxy-4-methylthiazol-5-yl)ethyl phosphate. Reaction R09977. No gene is listed for this step.
(6) New starting compound: Aminoimidazole ribotide <=> 4-Amino-2-methyl-5-(phosphooxymethyl)pyrimidine. Aminoimidazole ribotide + S-Adenosyl-L-methionine <=> 4-Amino-2-methyl-5-(phosphooxymethyl)pyrimidine + 5'-Deoxyadenosine + L-Methionine + Formate + CO (R03472, EC 4.1.99.17). Catalysed by phosphomethylpyrimidine synthase: thiC (ECHWAK_0340).
(7) 4-Amino-2-methyl-5-(phosphooxymethyl)pyrimidine <=> 4-Amino-5-hydroxymethyl-2-methylpyrimidine diphosphate. ATP + 4-Amino-2-methyl-5-(phosphooxymethyl)pyrimidine <=> ADP + 4-Amino-5-hydroxymethyl-2-methylpyrimidine diphosphate (R04509, EC 2.7.4.7). Catalysed by hydroxymethylpyrimidine/phosphomethylpyrimidine kinase: thiD (ECHWAK_0233).
(8) 4-Amino-5-hydroxymethyl-2-methylpyrimidine diphosphate + 2-(2-Carboxy-4-methylthiazol-5-yl)ethyl phosphate <=> Thiamin monophosphate. 4-Amino-5-hydroxymethyl-2-methylpyrimidine diphosphate + 2-(2-Carboxy-4-methylthiazol-5-yl)ethyl phosphate <=> Thiamin monophosphate + Diphosphate + CO2 (R10712, EC 2.5.1.3). Catalysed by thiamine-phosphate pyrophosphorylase: thiE (ECHWAK_0254).
(9) Thiamin monophosphate <=> Thiamin diphosphate. ATP + Thiamin monophosphate <=> ADP + Thiamin diphosphate (R00617, EC 2.7.4.16). Catalysed by thiamine-monophosphate kinase: thiL (ECHWAK_0590).

Reaction sequence 30 (genes listed for only part of it)
(1) L-Aspartate <=> Iminoaspartate. Reaction R00481 or R07410 or R07407. No gene is listed for this step.
(2) Iminoaspartate <=> Quinolinate. Quinolinate + 2 H2O + Orthophosphate <=> Iminoaspartate + Glycerone phosphate (R04292, EC 2.5.1.72). Catalysed by quinolinate synthase: nadA (ECHWAK_1035).
(3) Quinolinate <=> Nicotinate D-ribonucleotide. Nicotinate D-ribonucleotide + Diphosphate + CO2 <=> Quinolinate + 5-Phospho-alpha-D-ribose 1-diphosphate (R03348, EC 2.4.2.19). Catalysed by nicotinate-nucleotide pyrophosphorylase (carboxylating): nadC (ECHWAK_0005).
(4) Nicotinate D-ribonucleotide <=> Deamino-NAD+. ATP + Nicotinate D-ribonucleotide <=> Diphosphate + Deamino-NAD+ (R03005, EC 2.7.7.18). Catalysed by nicotinate-nucleotide adenylyltransferase: ECHWAK_0333.
(5) Deamino-NAD+ <=> NAD+. ATP + Deamino-NAD+ + Ammonia <=> AMP + Diphosphate + NAD+ (R00189, EC 6.3.1.5). Catalysed by NAD+ synthase: nadE (ECHWAK_0319).

Reaction sequence 31 (genes listed for only part of it)
(1) Tetrahydrofolate <=> 5,10-Methylenetetrahydrofolate. 5,10-Methylenetetrahydrofolate + Glycine + H2O <=> Tetrahydrofolate + L-Serine (R00945, EC 2.1.2.1). Catalysed by glycine hydroxymethyltransferase: ECHWAK_0794.
(2) 5,10-Methylenetetrahydrofolate <=> 5,10-Methenyltetrahydrofolate. 5,10-Methylenetetrahydrofolate + NADP+ <=> 5,10-Methenyltetrahydrofolate + NADPH (R01220, EC 1.5.1.5). Catalysed by methylenetetrahydrofolate dehydrogenase (NADP+) / methenyltetrahydrofolate cyclohydrolase: ECHWAK_0782.
(3) 5,10-Methenyltetrahydrofolate <=> 10-Formyltetrahydrofolate. 5,10-Methenyltetrahydrofolate + H2O <=> 10-Formyltetrahydrofolate + H+ (R01655, EC 3.5.4.9). Catalysed by methylenetetrahydrofolate dehydrogenase (NADP+) / methenyltetrahydrofolate cyclohydrolase: ECHWAK_0782.
(4) 10-Formyltetrahydrofolate <=> Tetrahydrofolate. Reaction R00943. No gene is listed for this step.

Reaction sequence 32 (genes listed for only part of it)
(1) Pantothenate <=> D-4'-Phosphopantothenate. ATP + Pantothenate <=> ADP + D-4'-Phosphopantothenate (R03018, EC 2.7.1.33). Catalysed by type III pantothenate kinase: coaX (ECHWAK_0215).
(2) D-4'-Phosphopantothenate <=> (R)-4'-Phosphopantothenoyl-L-cysteine. CTP + D-4'-Phosphopantothenate + L-Cysteine <=> CMP + Diphosphate + (R)-4'-Phosphopantothenoyl-L-cysteine (R04231, EC 6.3.2.5). Catalysed by phosphopantothenate---cysteine ligase (CTP): ECHWAK_0737.
(3) (R)-4'-Phosphopantothenoyl-L-cysteine <=> Pantetheine 4'-phosphate. Reaction R03269. No gene is listed for this step.
(4) Pantetheine 4'-phosphate <=> Dephospho-CoA. ATP + Pantetheine 4'-phosphate <=> Diphosphate + Dephospho-CoA (R03035, EC 2.7.7.3). Catalysed by pantetheine-phosphate adenylyltransferase: coaD (ECHWAK_0397).
(5) Dephospho-CoA <=> CoA. ATP + Dephospho-CoA <=> ADP + CoA (R00130, EC 2.7.1.24). Catalysed by dephospho-CoA kinase: coaE (ECHWAK_0338).

Reaction sequence 33 (genes listed for only part of it)
(1) Acetyl-CoA <=> Malonyl-CoA. Reaction R00742. No gene is listed for this step.
(2) Malonyl-CoA <=> Malonyl-[acyl-carrier protein]. Malonyl-CoA + Acyl-carrier protein <=> CoA + Malonyl-[acyl-carrier protein] (R01626, EC 2.3.1.39). Catalysed by [acyl-carrier-protein] S-malonyltransferase: fabD (ECHWAK_0866).
(3) From the substrate of step 1: Acetyl-CoA <=> Acetyl-[acyl-carrier protein]. Reaction R01624. No gene is listed for this step.
(4) Acetyl-[acyl-carrier protein] + Malonyl-[acyl-carrier protein] <=> Acetoacetyl-[acp]. Reaction R04355 (fabF), as in step 1 of reaction sequence 1.
- Alternative to steps 3-4: Acetyl-CoA + Malonyl-[acyl-carrier protein] <=> Acetoacetyl-[acp]. Acetyl-CoA + Malonyl-[acyl-carrier protein] <=> Acetoacetyl-[acp] + CoA + CO2 (R10707, EC 2.3.1.180). Catalysed by 3-oxoacyl-[acyl-carrier-protein] synthase III: fabH (ECHWAK_0669).

Reaction sequence 34 (genes listed for only part of it)
(1) 5-(2-Hydroxyethyl)-4-methylthiazole <=> 4-Methyl-5-(2-phosphooxyethyl)thiazole. Reaction R04448. No gene is listed for this step.
(2) New starting compound: 4-Amino-5-hydroxymethyl-2-methylpyrimidine <=> 4-Amino-2-methyl-5-(phosphooxymethyl)pyrimidine. ATP + 4-Amino-5-hydroxymethyl-2-methylpyrimidine <=> ADP + 4-Amino-2-methyl-5-(phosphooxymethyl)pyrimidine (R03471, EC 2.7.1.49). Catalysed by hydroxymethylpyrimidine/phosphomethylpyrimidine kinase: thiD.
(3) 4-Amino-2-methyl-5-(phosphooxymethyl)pyrimidine <=> 4-Amino-5-hydroxymethyl-2-methylpyrimidine diphosphate. Reaction R04509 (thiD), as in step 7 of reaction sequence 29.
(4) 4-Amino-5-hydroxymethyl-2-methylpyrimidine diphosphate + 4-Methyl-5-(2-phosphooxyethyl)thiazole <=> Thiamin monophosphate. 4-Amino-5-hydroxymethyl-2-methylpyrimidine diphosphate + 4-Methyl-5-(2-phosphooxyethyl)thiazole <=> Diphosphate + Thiamin monophosphate (R03223, EC 2.5.1.3). Catalysed by thiamine-phosphate pyrophosphorylase: thiE.

Reaction sequence 35 (genes listed for only part of it)
(1) Dimethylallyl diphosphate + Isopentenyl diphosphate <=> Geranyl diphosphate. Dimethylallyl diphosphate + Isopentenyl diphosphate <=> Diphosphate + Geranyl diphosphate (R01658, EC 2.5.1.1). Catalysed by farnesyl diphosphate synthase: ECHWAK_0661.
(2) Geranyl diphosphate + Isopentenyl diphosphate <=> trans,trans-Farnesyl diphosphate. Geranyl diphosphate + Isopentenyl diphosphate <=> Diphosphate + trans,trans-Farnesyl diphosphate (R02003, EC 2.5.1.10). Catalysed by farnesyl diphosphate synthase: ECHWAK_0661.
(3) trans,trans-Farnesyl diphosphate + Isopentenyl diphosphate <=> Geranylgeranyl diphosphate. Reaction R02061. No gene is listed for this step.

Further reactions
- (S)-3-Hydroxyhexadecanoyl-CoA <=> 3-Oxopalmitoyl-CoA. (S)-3-Hydroxyhexadecanoyl-CoA + NAD+ <=> 3-Oxopalmitoyl-CoA + NADH + H+ (R04737, EC 1.1.1.35). Catalysed by 3-hydroxyacyl-CoA dehydrogenase: ECHWAK_0539.
- (S)-3-Hydroxytetradecanoyl-CoA <=> 3-Oxotetradecanoyl-CoA. (S)-3-Hydroxytetradecanoyl-CoA + NAD+ <=> 3-Oxotetradecanoyl-CoA + NADH (R04739, EC 1.1.1.35). Catalysed by 3-hydroxyacyl-CoA dehydrogenase: ECHWAK_0539.
- (S)-3-Hydroxydodecanoyl-CoA <=> 3-Oxododecanoyl-CoA. (S)-3-Hydroxydodecanoyl-CoA + NAD+ <=> 3-Oxododecanoyl-CoA + NADH + H+ (R04741, EC 1.1.1.35). Catalysed by 3-hydroxyacyl-CoA dehydrogenase: ECHWAK_0539.
- (S)-Hydroxydecanoyl-CoA <=> 3-Oxodecanoyl-CoA. (S)-Hydroxydecanoyl-CoA + NAD+ <=> 3-Oxodecanoyl-CoA + NADH + H+ (R04743, EC 1.1.1.35). Catalysed by 3-hydroxyacyl-CoA dehydrogenase: ECHWAK_0539.
- (S)-3-Hydroxyoctanoyl-CoA <=> 3-Oxooctanoyl-CoA. (S)-3-Hydroxyoctanoyl-CoA + NAD+ <=> 3-Oxooctanoyl-CoA + NADH + H+ (R04745, EC 1.1.1.35). Catalysed by 3-hydroxyacyl-CoA dehydrogenase: ECHWAK_0539.

The pathway described above: Metabolic pathways - Ehrlichia chaffeensis Wakulla
KEGG pathway echw01100
